One subsystem of Path2Models BMID000000141360, a genome-scale metabolic model of Flavobacterium columnare (strain ATCC 49512 / CIP 103533 / TG 44/87): 1 reaction and 1 gene.
The model assigns no subsystems; reactions are grouped by the KEGG pathway of their KEGG reaction, so a group may be only a fragment of its pathway. Arrows are two-way because the pipeline did not curate directions.

- Dimethylallyl diphosphate + polynucleotide ⇌ diphosphate(3-) + tRNA containing 6-isopentenyladenosine in the intracellular. delta2-isopentenyl-diphosphate:tRNA isopentenyltransferase (EC 2.5.1.75, 2.5.1.8), encoded by FCOL_07695.

Subsystem: Zeatin biosynthesis